A KEGG organism pathway
Organism: Borreliella garinii BgVir (Prokaryotes > Bacteria > Spirochaetota > Borreliella)
Derived from the reference map by orthology, which does not show that the pathway is active here.

[Interactions and regulation (reference wiring, genes placed by orthology)]
  beta-Lactam antibiotics inhibits pbp-3, pbp-2, pbp-1 and mtrC.
  beta-Lactam antibiotics indirectly activates oppA-1 group (oppA-1, oppA-2, oppA-3, oppB-1, oppC-1, oppD, oppF, KK9_1049 [oppA], KK9_2019 [oppA]).
  oppA-1 group indirectly activates KK9_0650 [nagZ]/KK9_0002 [nagZ].

[Genes]
  KK9_0650: Beta-glucosidase, putative [K01207; EC 3.2.1.52]
  KK9_0002: Beta-N-acetylhexosaminidase, putative [K01207; EC 3.2.1.52]
  KK9_1049: Oligopeptide ABC transporter, periplasmic [K15580]
  oppA-1 (KK9_0332): OppA-1 [K15580]
  oppA-2 (KK9_0333): OppA-2 [K15580]
  oppA-3 (KK9_0335): OppA-3 [K15580]
  KK9_2019: oligopeptide ABC transporter, periplasmic [K15580]
  oppB-1 (KK9_0336): OppB-1 [K15581]
  oppC-1 (KK9_0337): OppC-1 [K15582]
  oppD (KK9_0338): OppD [K15583]
  oppF (KK9_0339): OppF [K10823]
  mtrC (KK9_0140): MtrC [K03585]
  pbp-3 (KK9_0766): Pbp-3 [K05366; EC 2.4.99.28, 3.4.16.4]
  pbp-2 (KK9_0752): Pbp-2 [K05515; EC 3.4.16.4]
  pbp-1 (KK9_0136): Pbp-1 [K03587; EC 3.4.16.4]

The pathway described above: beta-Lactam resistance - Borreliella garinii BgVir
KEGG pathway bgb01501
Class: Human Diseases > Drug resistance: antimicrobial
